Miscellaneous in Cutibacterium acnes J139
Subsystem of AGORA2 Cutibacterium acnes J139, a genome-scale metabolic model of Cutibacterium acnes J139, version 2.01. It holds 13 reactions and 18 genes.

reaction | equation | compartment | EC | gene rule | PMID
AMDH: Amide hydrolase | Amide + H2O <=> R total + Ammonium | cytosol | - | WP_002514323.1 | -
CSDPGS: cyclic 2,3-diphosphoglycerate synthase | 2,3-bisphosphonato-D-glycerate(5-) + ATP + H+ <=> ADP + Cyclic 2,3-bisphospho-D-glycerate + phosphate | cytosol | - | WP_032496488.1 or HMPREF9206_RS0110610 | -
GLYALDPP: D-Glyceraldehyde 3-phosphate phosphatase | L-arginine + Glyceraldehyde 3-phosphate <=> H+ + L-N2-(2-Carboxyethyl)arginine + phosphate | cytosol | - | WP_002513483.1 or HMPREF9206_RS06640 | -
H2CO3D: Carboxylic Acid Dissociation | CO2 + H2O <=> H+ + Bicarbonate | cytosol | 4.2.1.1 | WP_002514188.1 or WP_002521882.1 | -
HMR_9492: Peptidylproline Cis-Trans-Isomerase | Peptidylproline-(Omega=0) <=> Peptidylproline-(Omega=180) | cytosol | 5.2.1.8 | WP_002521451.1 | -
OHNADOR: alcohol:NAD+ oxidoreductase | 2-Hydroxymethylnaphthalene + NAD+ <=> 2-Naphthaldehyde + H+ + NADH | cytosol | - | WP_032504751.1 or HMPREF9206_RS09905 or HMPREF9206_RS05905 or WP_032499880.1 | -
OHOR: alcohol:NAD+ oxidoreductase | 1-Hydroxymethylnaphthalene + NAD+ <=> 1-Naphthaldehyde + H+ + NADH | cytosol | - | WP_032504751.1 or HMPREF9206_RS09905 or HMPREF9206_RS05905 or WP_032499880.1 | -
PDT: NAD+:peptide-diphthamide N-(ADP-D-ribosyl)transferase | NAD+ + Peptide diphthamide <=> H+ + Nicotinamide + Peptide N-(ADP-D-ribosyl)diphthamide | cytosol | - | HMPREF9206_RS07280 or WP_002513323.1 | -
POHNADOR: primary_alcohol:NAD+ oxidoreductase | Primary alcohol + NAD+ <=> Aldehyde + H+ + NADH | cytosol | - | WP_032499880.1 or HMPREF9206_RS05905 or WP_032504751.1 or HMPREF9206_RS09905 | -
PPH: [Acetyl-CoA carboxylase] phosphate phosphohydrolase | [Acetyl-CoA carboxylase] phosphate + H2O <=> [Acetyl-CoA carboxylase] + H+ + phosphate | cytosol | - | WP_002514537.1 | -
PRDX: Peroxidase (Multiple Substrates) | Hydrogen peroxide + methanol => formaldehyde + 2 H2O | cytosol | 1.11.1.21, 1.11.1.6, 1.11.1.7 | HMPREF9206_RS09570 or WP_002512810.1 | -
SOHOR: Secondary_alcohol:NAD+ oxidoreductase | Secondary alcohol + NAD+ <=> H+ + Ketone + NADH | cytosol | - | WP_032504751.1 or HMPREF9206_RS09905 or WP_032499880.1 or HMPREF9206_RS05905 | -
UACPT: S-Adenosyl-L-methionine:tRNA-uridine 3-(3-amino-3-carboxypropyl)transferase | tRNA-Uridine + S-Adenosyl-L-methionine <=> 5-Methylthioadenosine + 5 H+ + tRNA 3-(3-amino-3-carboxypropyl)-uridine | cytosol | - | HMPREF9206_RS04540 | -